iJR904 (JBEI/jqmm): Folate Metabolism
Organism: Escherichia coli str. K-12 substr. MG1655
6 reactions and 8 genes.

1. Glycolaldehyde dehydrogenase (GCALDD), EC 1.2.1.21
   Glycolaldehyde + H2O + NAD+ -> Glycolate + 2 H + Nicotinamide adenine dinucleotide reduced  (cytosol)
   Genes: aldA

2. formyltetrahydrofolate deformylase (FTHFD), EC 3.5.1.10
   10 Formyltetrahydrofolate + H2O -> Formate + H + 5 6 7 8 Tetrahydrofolate  (cytosol)
   Genes: purU

3. Glycine Cleavage System (GLYCL), EC 1.4.4.2, 1.8.1.4, 2.1.2.10
   Glycine + NAD+ + 5 6 7 8 Tetrahydrofolate -> CO2 + 5 10 Methylenetetrahydrofolate + Nicotinamide adenine dinucleotide reduced + Ammonium  (cytosol)
   Genes: gcvH and gcvP and gcvT and lpd

4. methylenetetrahydrofolate dehydrogenase NADP (MTHFD), EC 1.5.1.5
   5 10 Methylenetetrahydrofolate + NADP+ <-> H + 5 10 Methenyltetrahydrofolate + Nicotinamide adenine dinucleotide phosphate reduced  (cytosol)
   Genes: folD

5. methenyltetrahydrofolate cyclohydrolase (MTHFC), EC 3.5.4.9
   H2O + 5 10 Methenyltetrahydrofolate <-> 10 Formyltetrahydrofolate  (cytosol)
   Genes: folD

6. 5 10 methylenetetrahydrofolate reductase NADH (MTHFR2), EC 1.5.1.20
   H + 5 10 Methylenetetrahydrofolate + Nicotinamide adenine dinucleotide reduced -> 5 Methyltetrahydrofolate + NAD+  (cytosol)
   Genes: metF